AGORA 1.03 Micrococcus luteus NCTC 2665: Reactions with no subsystem
Organism: Micrococcus luteus NCTC 2665
9 reactions and 15 genes.

1. ATP synthase (four protons for one ATP)
   ADP [cytosol] + 4 H+ [extracellular space] + phosphate [cytosol] -> ATP [cytosol] + H2O [cytosol] + 3 H+ [cytosol]
   Genes: 465515.4.peg.775 and 465515.4.peg.776 and 465515.4.peg.777 and 465515.4.peg.778 and 465515.4.peg.779 and 465515.4.peg.780 and 465515.4.peg.781 and 465515.4.peg.782

2. cytochrome oxidase bd (ubiquinol-8: 2 protons)
   2 H+ [cytosol] + 0.5 O2 [cytosol] + Ubiquinol-8 [cytosol] -> H2O [cytosol] + 2 H+ [extracellular space] + Ubiquinone-8 [cytosol]
   Genes: 465515.4.peg.1153 and 465515.4.peg.1154 and 465515.4.peg.1155

3. ferredoxin oxidoreductase
   Reduced ferredoxin + NADP+ <-> Oxidized ferredoxin + H+ + NADPH  (cytosol)
   Genes: g.1629.peg.2229 or g.1629.peg.670

4. hydrogenase (ubiquinone-8: 2 protons)
   Hydrogen [cytosol] + 2 H+ [cytosol] + Ubiquinone-8 [cytosol] -> 2 H+ [extracellular space] + Ubiquinol-8 [cytosol]
   Genes: unknown genes and g.1629.peg.777 and unknown gene

5. NADH dehydrogenase (ubiquinone-8 )
   H+ + NADH + Ubiquinone-8 -> NAD+ + Ubiquinol-8  (cytosol)
   Genes: g.1629.peg.1205

6. NADH dehydrogenase (demethylmenaquinone-8 & 0 protons)
   2-Demethylmenaquinone 8 + H+ + NADH -> 2-Demethylmenaquinol 8 + NAD+  (cytosol)
   Genes: g.1629.peg.1205

7. cytochrome oxidase bd (menaquinol-8: 2 protons)
   2 H+ [cytosol] + Menaquinol 8 [cytosol] + 0.5 O2 [cytosol] -> H2O [cytosol] + 2 H+ [extracellular space] + Menaquinone 8 [cytosol]
   Genes: 465515.4.peg.1153 and 465515.4.peg.1154 and 465515.4.peg.1155

8. NADH dehydrogenase (menaquinone-8 & 0 protons)
   H+ + Menaquinone 8 + NADH -> Menaquinol 8 + NAD+  (cytosol)
   Genes: g.1629.peg.1205

9. biomass518
   0.0030965 10-Formyltetrahydrofolate + 0.0030965 2-Demethylmenaquinone 8 + 0.0030965 5-Methyltetrahydrofolate + 0.0030965 acyl carrier protein + 0.025011 Peptidoglycan polymer (n subunits) + 0.0030965 Adenosylcobalamin + 0.42793 L-alanine + 0.0030965 S-Adenosyl-L-methionine + 0.2467 L-argininium(1+) + 0.20083 L-asparagine + 0.20083 L-aspartate(1-) + 40.1102 ATP + 0.0030965 calcium(2+) + 0.0030965 Chloride + 0.010648 cardiolipin (tetraoctadecanoyl, n-C18:0) + 0.010648 cardiolipin (14-methyl-hexadecanoyl, anteiso-C17) + 0.010648 cardiolipin (15-methyl-hexadecanoyl, iso-C17) + 0.0030965 CoA + 0.0030965 Co2+ + 0.025011 core oligosaccharide lipid A + 0.084104 CTP + 0.0030965 Cu2+ + 0.076146 L-cysteine + 0.0086506 dATP + 0.023383 dCTP + 0.023383 dGTP + DNA replication + 0.0086506 dTTP + 0.0030965 FAD + 0.0030965 Fe2+ + 0.0030965 Fe3+ + 0.21909 L-glutamine + 0.21909 L-glutamate(1-) + 0.50987 Glycine + 0.0030965 Reduced glutathione + 0.13541 GTP + 35.5403 H2O + 0.079264 L-histidine + 0.2418 L-isoleucine + 0.0030965 potassium + 0.37539 L-leucine + 0.28544 L-lysinium(1+) + 0.1278 L-methionine + 0.0030965 magnesium + 0.0030965 Mn2+ + 0.0030965 Menaquinone 8 + 0.0030965 NAD+ + 0.0030965 NADP+ + 0.010648 phosphatidylethanolamine (dioctadecanoyl, n-C18:0) + 0.010648 Phosphatidylethanolamine (14-methyl-hexadecanoyl, anteiso-C17) + 0.010648 Phosphatidylethanolamine (15-methyl-hexadecanoyl, iso-C17) + 0.010648 Phosphatidylglycerol (dioctadecanoyl, n-C18:0) + 0.010648 Phosphatidylglycerol (14-methyl-hexadecanoyl, anteiso-C17) + 0.010648 Phosphatidylglycerol (15-methyl-hexadecanoyl, iso-C17) + 0.15452 L-phenylalanine + 0.0030965 Protoheme + 0.18435 L-proline + Protein biosynthesis + 0.0030965 Putrescine + 0.0030965 Pyridoxal 5-phosphate + 0.0030965 Ubiquinone-8 + 0.0030965 Riboflavin + RNA transcription + 0.17946 L-serine + 0.0030965 Siroheme + 0.0030965 sulfate + 0.0030965 Spermidine + 0.0030965 5,6,7,8-Tetrahydrofolate + 0.0030965 Thiamine diphosphate + 0.21107 L-threonine + 0.047202 L-tryptophan + 0.12068 L-tyrosine + 0.025011 Undecaprenyl diphosphate + 0.090832 UTP + 0.35223 L-valine + 0.0030965 Zinc -> 0.025011 Peptidoglycan polymer (n-1 subunits) + 40 ADP + 0.0030965 apoprotein + Produced biomass + 0.0030965 Cobinamide + 0.0030965 5,6-Dimethylbenzimidazole + 40 H+ + 39.9969 phosphate + 0.48459 Diphosphate  (cytosol)

Genes: 465515.4.peg.775, 465515.4.peg.776, 465515.4.peg.777, 465515.4.peg.778, 465515.4.peg.779, 465515.4.peg.780, 465515.4.peg.781, 465515.4.peg.782, 465515.4.peg.1153, 465515.4.peg.1154, 465515.4.peg.1155, g.1629.peg.2229, g.1629.peg.670, g.1629.peg.777, g.1629.peg.1205